kegg_model (ArnaudBelcour/kegg2bipartitegraph): Reactions with no subsystem (part 14 of 20)
Organism: an organism or community that the file does not name
4237 reactions and 851 genes.

- Isatin + H2O => Isatinate in the cytosol. isatin amidohydrolase, no gene assigned.
- 3beta-Hydroxy-5beta-pregnane-20-one + NADP+ => 5beta-Pregnane-3,20-dione + NADPH + H+ in the cytosol. 3beta-hydroxy-5beta-steroid:NADP+ 3-oxidoreductase, no gene assigned.
- dTDP-L-rhamnose + alpha-D-Galactosyl-diphospho-ditrans,octacis-undecaprenol => dTDP + (Gal)1 (LRha)1 (PP-Und)1 in the cytosol. dTDP-beta-L-rhamnose:alpha-D-galactosyl-diphospho-ditrans,octacis-undecaprenol 3-alpha-rhamnosyltransferase (configuration-inverting), no gene assigned.
- GDP-D-mannose + (Gal)1 (LRha)1 (PP-Und)1 => GDP + (Gal)1 (LRha)1 (Man)1 (PP-Und)1 in the cytosol. GDP-alpha-D-mannose:alpha-L-rhamnopyranosyl-(1->3)-alpha-D-galactopyranosyl-diphospho-ditrans,octacis-undecaprenol 4II-alpha-rhamnosyltransferase (configuration-retaining), no gene assigned.
- GDP-D-mannose + (Gal)1 (LRha)1 (PP-Und)1 => GDP + (Gal)1 (LRha)1 (Man)1 (PP-Und)1 in the cytosol. GDP-alpha-D-mannose:alpha-L-rhamnopyranosyl-(1->3)-alpha-D-galactopyranosyl-diphospho-ditrans,octacis-undecaprenol 4II-beta-mannosyltransferase (configuration inverting), no gene assigned.
- Glycerol 2-phosphate + H2O => Glycerol + Orthophosphate in the cytosol. glycerol-2-phosphate phosphohydrolase, no gene assigned.
- Progesterone + Oxygen + NADPH + H+ => Testosterone acetate + NADP+ + H2O in the cytosol. ketosteroid,NADPH:oxygen oxidoreductase (20-hydroxylating, ester-producing/20-hydroxylating, side-chain cleaving/17-hydroxylating, lactonizing), no gene assigned.
- Tryptophan + Dimethylallyl diphosphate => Dimethylallyltryptophan + Diphosphate in the cytosol. rxn02109, no gene assigned.
- Dimethylallyltryptophan => Elymoclavine in the cytosol. rxn03448, no gene assigned.
- 2,5-Dihydro-5-oxofuran-2-acetate => 2-Oxo-2,3-dihydrofuran-5-acetate in the cytosol. 5-oxo-2,5-dihydrofuran-2-acetate delta3-delat2-isomerase, no gene assigned.
- Geranyl diphosphate => Camphene + Diphosphate in the cytosol. geranyl-diphosphate diphosphate-lyase (cyclizing, comphene-forming), no gene assigned.
- 2 Mycothiol + NADP+ => Mycothione + NADPH + H+ in the cytosol. mycothiol:NAD(P)+ oxidoreductase, no gene assigned.
- 4-Carboxy-2-hydroxymuconate semialdehyde + NADP+ + H2O => (1E,3E)-4-Hydroxybuta-1,3-diene-1,2,4-tricarboxylate + NADPH + H+ in the cytosol. 4-carboxy-2-hydroxy-cis,cis-muconate-6-semialdehyde:NADP+ 6-oxidoreductase, no gene assigned.
- 4-Hydroxy-2,5-dimethylfuran-3(2H)-one + NADP+ => 4-Hydroxy-5-methyl-2-methylenefuran-3(2H)-one + NADPH + H+ in the cytosol. 4-hydroxy-2,5-dimethylfuran-3(2H)-one:NADP+ oxidoreductase, no gene assigned.
- RCH2NH2 + H2O + Oxygen => Aldehyde + Ammonia + Hydrogen peroxide in the cytosol. RCH2NH2:oxygen oxidoreductase (deaminating) (copper-containing), no gene assigned.
- 1-Hydroxy-2-naphthoate + NADPH + H+ + Oxygen => Naphthalene-1,2-diol + NADP+ + H2O + CO2 in the cytosol. 1-hydroxy-2-naphthoate,NADPH:oxygen oxidoreductase (2-hydroxylating, decarboxylating), no gene assigned.
- Photinus luciferin + Oxygen + ATP => Oxidized Photinus luciferin + hn + AMP + Diphosphate + CO2 in the cytosol. photinus-luciferin:oxygen 4-oxidoreductase(decarboxylating,ATP-hydrolysing), no gene assigned.
- trans,trans-Farnesyl diphosphate => (+)-alpha-Santalene + Diphosphate in the cytosol. (2E,6E)-farnesyl diphosphate lyase (cyclizing, (+)-alpha-santalene-forming), no gene assigned.
- NADPH + 2 Ferrileghemoglobin => NADP+ + 2 Ferroleghemoglobin + H+ in the cytosol. NADPH:ferrileghemoglobin oxidoreductase, no gene assigned.
- n-Alkanal + NADP+ => Alk-2-enal + NADPH + H+ in the cytosol. n-alkanal:NADP+ 2-oxidoreductase, no gene assigned.
- N-Acetyl-alpha-neuraminate => Aceneuramate in the cytosol. R12769, encoded by K17948.
- Aceneuramate => N-Acetyl-D-mannosamine + Pyruvate in the cytosol. aceneuramate pyruvate-lyase (N-acetyl-D-mannosamine-forming), encoded by K01639.
- N-Acetyl-D-mannosamine + Orthophosphate => N-Acetyl-D-mannosamine 6-phosphate + H2O in the cytosol. rxn01952, no gene assigned.
- N-Acetyl-D-mannosamine + UDP => UDP-N-acetyl-D-mannosamine + H2O in the cytosol. N-acetyl-D-mannosamine N-acetylmannosaminohydrolase, no gene assigned.
- UDP-N-acetyl-D-mannosamine + N-Acetyl-D-glucosaminyldiphosphoundecaprenol => UDP + N-Acetyl-beta-D-mannosaminyl-1,4-N-acetyl-D-glucosaminyldiphosphoundecaprenol in the cytosol. UDP-N-acetyl-alpha-D-mannosamine:N-acetyl-alpha-D-glucosaminyldiphospho-ditrans,octacis-undecaprenol 4-beta-N-acetylmannosaminyltransferase (configuration-inverting), encoded by K05946.
- CDP-glycerol + N-Acetyl-beta-D-mannosaminyl-1,4-N-acetyl-D-glucosaminyldiphosphoundecaprenol => CMP + 4-O-[(2R)-1-Glycerophospho]-N-acetyl-beta-D-mannosaminyl-(1->4)-N-acetyl-alpha-D-glucosaminyl-diphospho-ditrans,octacis-undecaprenol in the cytosol. CDP-glycerol:N-acetyl-beta-D-mannosaminyl-(1->4)-N-acetyl-alpha-D-glucosaminyl-diphospho-ditrans,octacis-undecaprenol glycerophosphotransferase, encoded by K21285.
- CDP-glycerol + 4-O-[(2R)-1-Glycerophospho]-N-acetyl-beta-D-mannosaminyl-(1->4)-N-acetyl-alpha-D-glucosaminyl-diphospho-ditrans,octacis-undecaprenol => CMP + 4-O-Di[(2R)-1-glycerophospho]-N-acetyl-beta-D-mannosaminyl-(1->4)-N-acetyl-alpha-D-glucosaminyl-diphospho-ditrans,octacis-undecaprenol in the cytosol. CDP-glycerol:4-O-[(2R)-1-glycerophospho]-N-acetyl-beta-D-mannosaminyl-(1->4)-N-acetyl-alpha-D-glucosaminyl-diphospho-ditrans,octacis-undecaprenol glycerophosphotransferase, encoded by K21591.
- 4-O-Di[(2R)-1-glycerophospho]-N-acetyl-beta-D-mannosaminyl-(1->4)-N-acetyl-alpha-D-glucosaminyl-diphospho-ditrans,octacis-undecaprenol + CDP-ribitol => 4-O-(D-Ribitylphospho)n-di[(2R)-1-glycerophospho]-N-acetyl-beta-D-mannosaminyl-(1->4)-N-acetyl-alpha-D-glucosaminyl-diphospho-ditrans,octacis-undecaprenol + CMP in the cytosol. CDP-ribitol:4-O-di[(2R)-1-glycerophospho]-N-acetyl-beta-D-mannosaminyl-(1->4)-N-acetyl-alpha-D-glucosaminyl-diphospho-ditrans,octacis-undecaprenol ribitolphosphotransferase, encoded by K18704.
- UDP-N-acetyl-alpha-D-glucosamine + 4-O-(D-Ribitylphospho)n-di[(2R)-1-glycerophospho]-N-acetyl-beta-D-mannosaminyl-(1->4)-N-acetyl-alpha-D-glucosaminyl-diphospho-ditrans,octacis-undecaprenol => UDP + 4-O-(2-N-Acetyl-alpha-D-glucosaminyl-D-ribitylphospho)n-di[(2R)-1-glycerophospho]-N-acetyl-beta-D-mannosaminyl-(1->4)-N-acetyl-alpha-D-glucosaminyl-diphospho-ditrans,octacis-undecaprenol in the cytosol. UDP-N-acetyl-alpha-D-glucosamine:4-O-(D-ribitylphospho)n-di[(2R)-1-glycerophospho]-N-acetyl-beta-D-mannosaminyl-(1->4)-N-acetyl-alpha-D-glucosaminyl-diphospho-ditrans,octacis-undecaprenol alpha-N-acetyl-D-glucosaminyltransferase (configuration-retaining), encoded by K22710.
- UDP-N-acetyl-alpha-D-glucosamine + 4-O-(D-Ribitylphospho)n-di[(2R)-1-glycerophospho]-N-acetyl-beta-D-mannosaminyl-(1->4)-N-acetyl-alpha-D-glucosaminyl-diphospho-ditrans,octacis-undecaprenol => UDP + 4-O-(2-N-Acetyl-beta-D-glucosaminyl-D-ribitylphospho)n-di[(2R)-1-glycerophospho]-N-acetyl-beta-D-mannosaminyl-(1->4)-N-acetyl-alpha-D-glucosaminyl-diphospho-ditrans,octacis-undecaprenol in the cytosol. UDP-N-acetyl-alpha-D-glucosamine:4-O-(D-ribitylphospho)n-di[(2R)-1-glycerophospho]-N-acetyl-beta-D-mannosaminyl-(1->4)-N-acetyl-alpha-D-glucosaminyl-diphospho-ditrans,octacis-undecaprenol beta-N-acetyl-D-glucosaminyltransferase (configuration-inverting), encoded by K22708.
- CDP-ribitol + 4-O-[(2R)-1-Glycerophospho]-N-acetyl-beta-D-mannosaminyl-(1->4)-N-acetyl-alpha-D-glucosaminyl-diphospho-ditrans,octacis-undecaprenol => CMP + 4-O-[1-D-Ribitylphospho-(2R)-1-glycerophospho]-N-acetyl-beta-D-mannosaminyl-(1->4)-N-acetyl-alpha-D-glucosaminyl-diphospho-ditrans,octacis-undecaprenol in the cytosol. CDP-ribitol:4-O-[(2R)-1-glycerophospho]-N-acetyl-beta-D-mannosaminyl-(1->4)-N-acetyl-alpha-D-glucosaminyl-diphospho-ditrans,octacis-undecaprenol ribitylphosphotransferase, encoded by K21592.
- CDP-ribitol + 4-O-[1-D-Ribitylphospho-(2R)-1-glycerophospho]-N-acetyl-beta-D-mannosaminyl-(1->4)-N-acetyl-alpha-D-glucosaminyl-diphospho-ditrans,octacis-undecaprenol => CMP + 4-O-[(1-D-Ribitylphospho)n-(1-D-ribitylphospho)-(2R)-1-glycerophospho]-N-acetyl-beta-D-mannosaminyl-(1->4)-N-acetyl-alpha-D-glucosaminyl-diphospho-ditrans,octacis-undecaprenol in the cytosol. CDP-ribitol:4-O-[1-D-ribitylphospho-(2R)-1-glycerophospho]-N-acetyl-beta-D-mannosaminyl-(1->4)-N-acetyl-alpha-D-glucosaminyl-diphospho-ditrans,octacis-undecaprenol ribitolphosphotransferase, encoded by K18704.
- UDP-glucose + 4-O-[(1-D-Ribitylphospho)n-(1-D-ribitylphospho)-(2R)-1-glycerophospho]-N-acetyl-beta-D-mannosaminyl-(1->4)-N-acetyl-alpha-D-glucosaminyl-diphospho-ditrans,octacis-undecaprenol => UDP + 4-O-[(2-beta-D-Glucosyl-1-D-ribitylphospho)n-(1-D-ribitylphospho)-(2R)-1-glycerophospho]-N-acetyl-beta-D-mannosaminyl-(1->4)-N-acetyl-alpha-D-glucosaminyl-diphospho-ditrans,octacis-undecaprenol in the cytosol. UDP-alpha-D-glucose:4-O-[(1-D-ribitylphospho)n-(1-D-ribitylphospho)-(2R)-1-glycerophospho]-N-acetyl-beta-D-mannosaminyl-(1->4)-N-acetyl-alpha-D-glucosaminyl-diphospho-ditrans,octacis-undecaprenol beta-D-glucosyltransferase (configuration-inverting), encoded by K22709.
- CDP-glycerol + 4-O-[(2R)-1-Glycerophospho]-N-acetyl-beta-D-mannosaminyl-(1->4)-N-acetyl-alpha-D-glucosaminyl-diphospho-ditrans,octacis-undecaprenol => CMP + 4-O-{Poly[(2R)-glycerophospho]-(2R)-glycerophospho}-N-acetyl-beta-D-mannosaminyl-(1->4)-N-acetyl-alpha-D-glucosaminyl-diphospho-ditrans,octacis-undecaprenol in the cytosol. CDP-glycerol:4-O-[(2R)-1-glycerophospho]-N-acetyl-beta-D-mannosaminyl-(1->4)-N-acetyl-alpha-D-glucosaminyl-diphospho-ditrans,octacis-undecaprenol glycerophosphotransferase, encoded by K09809.
- UDP-glucose + 4-O-{Poly[(2R)-glycerophospho]-(2R)-glycerophospho}-N-acetyl-beta-D-mannosaminyl-(1->4)-N-acetyl-alpha-D-glucosaminyl-diphospho-ditrans,octacis-undecaprenol => UDP + 4-O-{Poly[(2R)-2-alpha-D-glucosyl-1-glycerophospho]-(2R)-glycerophospho}-N-acetyl-beta-D-mannosaminyl-(1->4)-N-acetyl-alpha-D-glucosaminyl-diphospho-ditrans,octacis-undecaprenol in the cytosol. R12807, encoded by K00712.
- Aceneuramate => N-Acetyl-beta-neuraminate in the cytosol. R12770, encoded by K17948.
- Protein glutamine + Alkylamine => Protein N5-alkylglutamine + Ammonia in the cytosol. protein-glutamine:amine gamma-glutamyltransferase, no gene assigned.
- 3-Oxododecanoic acid => 2-Undecanone + CO2 in the cytosol. 3-oxododecanoate carboxy-lyase, no gene assigned.
- tRNA adenine + H2O => tRNA hypoxanthine + Ammonia in the cytosol. tRNA(adenine34) aminohydrolase, encoded by K11991.
- threo-3-Hydroxy-L-aspartate => Oxaloacetate + Ammonia in the cytosol. threo-3-hydroxy-L-aspartate ammonia-lyase, no gene assigned.
- N-Methyl carbamate ester + H2O => Alcohol + Methylamine + CO2 in the cytosol. N-methyl carbamate ester hydrolase, no gene assigned.
- (E)-2-(2-Furyl)-3-(5-nitro-2-furyl)acrylamide => (Z)-2-(2-Furyl)-3-(5-nitro-2-furyl)acrylamide in the cytosol. (E)-2-(2-furyl)-3-(5-nitro-2-furyl)acrylamide cis-trans-isomerase, no gene assigned.
- trans,trans-Farnesyl diphosphate => Guaia-4,6-diene + Diphosphate in the cytosol. (2E,6E)-farnesyl-diphosphate diphosphate-lyase (cyclizing, guaia-4,6-diene-forming), no gene assigned.
- (S)-Carnitine + NAD+ => 3-Dehydrocarnitine + NADH + H+ in the cytosol. (S)-carnitine:NAD+ oxidoreductase, no gene assigned.
- Phosphatidylcholine + H2O => 1-Acyl-sn-glycero-3-phosphocholine + Carboxylate in the cytosol. phosphatidylcholine 2-acylhydrolase, no gene assigned.
- 3-Phospho-D-erythronate => Phosphoenol-4-deoxy-3-tetrulosonate + H2O in the cytosol. 3-phospho-D-erythronate hydro-lyase, no gene assigned.
- GDP-L-fucose + (GlcNAc)4 (Man)3 (Asn)1 => GDP + (GlcNAc)4 (LFuc)1 (Man)3 (Asn)1 in the cytosol. UDP-glucose:hydroquinone-O-b-D-glucosyltransferase, encoded by K00753.
- Chorismate => Salicylate + Pyruvate in the cytosol. salicylate synthase, no gene assigned.
- Phosphatidylcholine + H2O => 2-Acyl-sn-glycero-3-phosphocholine + Carboxylate in the cytosol. phosphatidylcholine 1-acylhydrolase, no gene assigned.
- ATP + Kanamycin A => ADP + Kanamycin A 3'-phosphate in the cytosol. ATP:kanamycin 3'-O-phosphotransferase, no gene assigned.
- (R)-2-Hydroxystearate + NAD+ => 2-Oxooctadecanoic acid + NADH + H+ in the cytosol. (R)-2-hydroxystearate:NAD+ oxidoreductase, no gene assigned.
- 3',5'-Cyclic AMP + H2O => 3',5'-Cyclic IMP + Ammonia in the cytosol. 3',5'-cyclic AMP aminohydrolase, encoded by K21589.
- 1,2-Dihydrosantonin + NADP+ => alpha-Santonin + NADPH + H+ in the cytosol. 1,2-dihydrosantonin:NADP+ 1,2-oxidoreductase, no gene assigned.
- C23174 => (1R)-(2-Amino-1-hydroxyethyl)phosphonate in the cytosol. 2-amino-1-hydroxyethylphosphonate racemase, no gene assigned.
- (1R)-(2-Amino-1-hydroxyethyl)phosphonate => (E)-2-Aminoethenylphosphonate + H2O in the cytosol. R13193, no gene assigned.
- (E)-2-Aminoethenylphosphonate + H2O => Phosphonoacetaldehyde + Ammonia in the cytosol. R13194, no gene assigned.
- NADH + 2 Ferrileghemoglobin => NAD+ + 2 Ferroleghemoglobin + H+ in the cytosol. NADH:ferrileghemoglobin oxidoreductase, no gene assigned.
- Oxygen + 4 Benzenediol => 4 Semiquinone + 2 H2O in the cytosol. benzenediol:oxygen oxidoreductase, no gene assigned.
- (4R)-4,2'-Dihydroxyisoflavan + NADP+ => (3R)-2'-Hydroxyisoflavanone + NADPH + H+ in the cytosol. (3R)-2'-hydroxyisoflavanone:NADP+ 4-oxidoreductase, no gene assigned.
- trans,trans-Farnesyl diphosphate => (+)-Germacrene D + Diphosphate in the cytosol. (2E,6E)-farnesyl-diphosphate diphosphate-lyase [(+)-germacrene-D-forming], no gene assigned.
- 2,4-Dioxotetrahydropyrimidine D-ribonucleotide + Diphosphate => 5,6-Dihydrouracil + 5-Phospho-alpha-D-ribose 1-diphosphate in the cytosol. 2,4-dioxotetrahydropyrimidine-nucleotide:pyrophosphate phospho-alpha-D-ribosyltransferase, no gene assigned.
- 5-Phospho-alpha-D-ribose 1-diphosphate + 4-Aminobenzoate => 4-(beta-D-Ribofuranosyl)aniline 5'-phosphate + CO2 + Diphosphate in the cytosol. 5-phospho-alpha-D-ribose 1-diphosphate:4-aminobenzoate 5-phospho-beta-D-ribofuranosyltransferase (decarboxylating), encoded by K06984.
- 5,6-Dihydrouracil + Oxygen => Uracil + Hydrogen peroxide in the cytosol. 5,6-dihydrouracil:oxygen oxidoreductase, no gene assigned.
- 2 Reduced adrenal ferredoxin + Steroid + Oxygen + 2 H+ => 11beta-Hydroxysteroid + 2 Oxidized adrenal ferredoxin + H2O in the cytosol. steroid,reduced-adrenal-ferredoxin:oxygen oxidoreductase (11-hydroxylating), no gene assigned.
- 11beta-Hydroxysteroid + NADP+ => 11-Oxosteroid + NADPH + H+ in the cytosol. 11beta-hydroxysteroid:NADP+ 11-oxidoreductase, no gene assigned.
- ATP + Marinolic acid => AMP + Diphosphate + Marinoloyl-CoA in the cytosol. marinolic acid:CoA ligase (AMP-forming), no gene assigned.
- (6S,9R)-Vomifoliol + NAD+ => Dehydrovomifoliol + NADH + H+ in the cytosol. vomifoliol:NAD+ oxidoreductase, no gene assigned.
- L-Arginyl-tRNA(Arg) => Protein-L-arginine in the cytosol. R00167, no gene assigned.
- Oleuropein + H2O => Oleuropein aglycone + D-Glucose in the cytosol. oleuropein 2-beta-D-glucohydrolase, encoded by K22425.
- Glycyrrhizinate + H2O => 1,2-beta-D-Glucuronosyl-D-glucuronate + Glycyrrhetinate in the cytosol. glycyrrhizinate glucuronosylhydrolase, no gene assigned.
- 6-Lactoyl-5,6,7,8-tetrahydropterin => 6-(1'-Hydroxy-2'-oxopropyl)-tetrahydropterin in the cytosol. R11762, encoded by K00072.
- 2-Hydroxyisobutanoyl-CoA => (S)-3-Hydroxybutanoyl-CoA in the cytosol. 2-hydroxy-2-methylpropanoyl-CoA CoA-carbonylmutase, no gene assigned.
- Polyvinyl alcohol + Oxygen => Oxidized polyvinyl alcohol + Hydrogen peroxide in the cytosol. polyvinyl-alcohol:oxygen oxidoreductase, no gene assigned.
- 6-O-(beta-D-Xylopyranosyl)-beta-D-glucopyranoside + H2O => 6-O-(beta-D-Xylopyranosyl)-beta-D-glucopyranose + Alcohol in the cytosol. 6-O-(beta-D-xylopyranosyl)-beta-D-glucopyranoside 6-O-(beta-D-xylosyl)-beta-D-glucohydrolase, no gene assigned.
- D-threo-Aldose + NAD+ => D-threo-Aldono-1,5-lactone + NADH + H+ in the cytosol. D-threo-aldose:NAD+ 1-oxidoreductase, no gene assigned.
- UDP-glucose + Sinapate => UDP + 4-O-beta-D-Glucosyl-sinapate in the cytosol. UDPglucose:sinapate 4-O-beta-D-glucosyltransferase, no gene assigned.
- UDP-glucose + Anthocyanidin 3-O-[2-O-(4-coumaroyl)-alpha-L-rhamnosyl-(1->6)-beta-D-glucoside] => UDP + Anthocyanidin 3-O-[2-O-(4-coumaroyl)-alpha-L-rhamnosyl-(1->6)-beta-D-glucoside] 5-O-beta-D-glucoside in the cytosol. UDP-alpha-D-glucose:anthocyanidin-3-O-[3-O-(4-coumaroyl)-alpha-L-rhamnosyl-(1->6)-beta-D-glucoside] 5-O-beta-D-glucosyltransferase, no gene assigned.
- (2S,3S)-Flavan-3-ol + 2 NADP+ => Anthocyanidin with a 3-hydroxy group + 2 NADPH + H+ in the cytosol. (2S)-flavan-3-ol:NADP+ oxidoreductase, no gene assigned.
- 2,5-Dioxopiperazine + H2O => Glycylglycine in the cytosol. 2,5-dioxopiperazine amidohydrolase, no gene assigned.
- (Gal)1 (LFuc)1 (Me)1 + H2O => L-Fucose + Methyl beta-D-galactoside in the cytosol. R06118, no gene assigned.
- Methylenediurea + H2O => N-(Carboxyaminomethyl)urea + Ammonia in the cytosol. methylenediurea aminohydrolase, no gene assigned.
- N-(Carboxyaminomethyl)urea => N-(Aminomethyl)urea + CO2 in the cytosol. N-(carboxyaminomethyl)urea aminohydrolase, no gene assigned.
- N-(Aminomethyl)urea + H2O => N-(Hydroxymethyl)urea + Ammonia in the cytosol. N-(aminomethyl)urea aminohydrolase, no gene assigned.
- N-(Hydroxymethyl)urea => Urea + Formaldehyde in the cytosol. R13630, no gene assigned.
- ATP + N(beta)-Epoxysuccinamoyl-DAP + L-Valine => ADP + Orthophosphate + N(beta)-Epoxysuccinamoyl-DAP-Val in the cytosol. N(beta)-epoxysuccinamoyl-DAP:L-valine ligase (ADP-forming), encoded by K22114.
- ATP + Hygromycin B => ADP + 4-O-Phosphohygromycin B in the cytosol. ATP:hygromycin-B 4-O-phosphotransferase, no gene assigned.
- tRNA cytosine + H2O => tRNA uridine + Ammonia in the cytosol. tRNA(cytosine8) aminohydrolase, encoded by K16930.
- tRNA uridine + [Enzyme]-S-sulfanylcysteine + ATP => tRNA containing 2-thiouridine + [Enzyme]-cysteine + AMP + Diphosphate in the cytosol. [enzyme]-S-sulfanylcysteine:tRNA-uridine sulfurtransferase (ATP-hydrolysing), encoded by K00566.
- S-Adenosyl-L-methionine + tRNA uridine => 5'-Methylthioadenosine + 3-[(3S)-3-Amino-3-carboxypropyl]-uridine in tRNA in the cytosol. S-adenosyl-L-methionine:tRNA-uridine 3-(3-amino-3-carboxypropyl)transferase, no gene assigned.
- tRNA uridine => tRNA pseudouridine in the cytosol. tRNA-uridine uracilmutase, no gene assigned.
- D-Apiofuranose + NAD+ => D-Apionolactone + NADH + H+ in the cytosol. D-apiofuranose:NAD+ 1-oxidoreductase, no gene assigned.
- D-Apionolactone + H2O => D-Apionate in the cytosol. D-apionolactone lactonohydrolase, no gene assigned.
- D-Apionate + NAD+ => 3-Oxoisoapionate + NADH + H+ in the cytosol. D-apionate:NAD+ oxidoreductase (isomerizing), no gene assigned.
- 3-Oxoisoapionate => L-Erythrulose + CO2 in the cytosol. 3-oxoisoapionate carboxy-lyase, no gene assigned.
- ATP + L-Erythrulose => ADP + Erythrulose 1-phosphate in the cytosol. ATP:L-erythrulose 4-phosphotransferase, encoded by K20901.
- ATP + 3-Oxoisoapionate => ADP + 3-Oxoisoapionate 4-phosphate in the cytosol. ATP:3-oxoisoapionate 4-phosphotransferase, no gene assigned.
- 3-Oxoisoapionate 4-phosphate => Erythrulose 1-phosphate + CO2 in the cytosol. 3-oxoisoapionate 4-phosphate carboxy-lyase, no gene assigned.
- 3-Oxoisoapionate 4-phosphate + H2O => Glycolate + 3-Phospho-D-glycerate in the cytosol. 3-oxoisoapionate-4-phosphate transcarboxylase/glycolylhydrolase (3-phospho-D-glycerate-forming), no gene assigned.
- 3'-Phosphoadenylyl sulfate + Glycochenodeoxycholate => Adenosine 3',5'-bisphosphate + Glycochenodeoxycholate 7-sulfate in the cytosol. 3'-phosphoadenylyl-sulfate:glycochenodeoxycholate 7-sulfotransferase, no gene assigned.
- ATP + Dephospho-[[hydroxymethylglutaryl-CoA reductase (NADPH)]kinase] => ADP + [[Hydroxymethylglutaryl-CoA reductase (NADPH)]kinase] in the cytosol. ATP:dephopho-[[hydroxymethylglutaryl-CoA reductase (NADPH)] kinase] phopshotransferase, no gene assigned.
- (R)-2-Hydroxypropyl-CoM + NAD+ => 2-Oxopropyl-CoM + NADH + H+ in the cytosol. 2-(2-(R)-hydroxypropylthio)ethanesulfonate dehydrogenase, no gene assigned.
- UDP-N,N'-diacetylbacillosamine + tritrans,heptacis-Undecaprenyl phosphate => UMP + N,N'-Diacetyl-alpha-D-bacillosaminyldiphospho-tritrans,heptacis-undecaprenol in the cytosol. UDP-N,N'-diacetylbacillosamine:tritrans,heptacis-undecaprenyl-phosphate N,N'-diacetylbacillosamine transferase, encoded by K15915.
- UDP-N-acetyl-D-galactosamine + N,N'-Diacetyl-alpha-D-bacillosaminyldiphospho-tritrans,heptacis-undecaprenol => UDP + N-Acetyl-D-galactosaminyl-alpha-(1->3)-N,N'-diacetyl-alpha-D-bacillosaminyldiphospho-tritrans,heptacis-undecaprenol in the cytosol. UDP-N-acetyl-alpha-D-galactosamine:N,N'-diacetyl-alpha-D-bacillosaminyl-diphospho-tritrans,heptacis-undecaprenol 3-alpha-N-acetyl-D-galactosaminyltransferase, encoded by K15914.
- Selenium => Selenite in the cytosol. rxn02572, no gene assigned.
- Glyoxal + H2O + Oxygen => Glyoxylate + Hydrogen peroxide in the cytosol. glyoxal:oxygen oxidoreductase, no gene assigned.
- 1'-Carboxy-chondrochloren B + FAD => Chondrochloren B + CO2 + FADH2 in the cytosol. 1'-carboxy-chondrochloren carboxy-lyase, no gene assigned.
- (2S)-Flavan-4-ol + NADP+ => (2S)-Flavanone + NADPH + H+ in the cytosol. (2S)-flavan-4-ol:NADP+ 4-oxidoreductase, no gene assigned.
- L-Valine + NADP+ + H2O => 3-Methyl-2-oxobutanoic acid + Ammonia + NADPH + H+ in the cytosol. L-valine:NADP+ oxidoreductase (deaminating), encoded by K00271.
- UDP-N-acetyl-alpha-D-glucosamine + beta-D-Galactosyl-(1->4)-N-acetyl-beta-D-glucosaminyl-R => UDP + N-Acetyl-beta-D-glucosaminyl-1,3-beta-D-galactosyl-1,4-N-acetyl-D-glucosaminyl-R in the cytosol. UDP-N-acetyl-alpha-D-glucosamine:beta-D-galactosyl-(1->4)-N-acetyl-beta-D-glucosaminyl-R beta-1,3-acetyl-D-glucosaminyltransferase, no gene assigned.
- N-Feruloylglycine + H2O => Ferulate + Glycine in the cytosol. N-feruloylglycine amidohydrolase, no gene assigned.
- 8-[(1R,2R)-3-Oxo-2-{(Z)-pent-2-enyl}cyclopentyl]octanoate + NADP+ => (9R,13R)-12-Oxo-phytodienoic acid + NADPH + H+ in the cytosol. 8-[(1R,2R)-3-oxo-2-{(Z)-pent-2-enyl}cyclopentyl]octanoate:NADP+ 4-oxidoreductase, encoded by K05894.
- CMP-N-acetylneuraminate + alpha-N-Acetylneuraminyl-2,3-beta-D-galactosyl-1,3-N-acetyl-D-galactosaminyl-R => CMP + alpha-N-Acetylneuraminyl-2,3-beta-D-galactose-1,3-(alpha-N-acetylneuraminyl-2,6)-N-acetyl-D-galactosaminyl-R in the cytosol. CMP-N-acetylneuraminate:(alpha-N-acetylneuraminyl-2,3-beta-D-galactosyl-1,3)-N-acetyl-D-galactosaminide alpha-2,6-N-acetylneuraminyltransferase, encoded by K03373 or K03374.
- Isoflurophate + H2O => Diisopropyl phosphate + Hydrofluoric acid in the cytosol. diisopropyl-fluorophosphate fluorohydrolase, no gene assigned.
- L-threo-3-Phenylserine => Glycine + Benzaldehyde in the cytosol. L-threo-3-phenylserine benzaldehyde-lyase (glycine-forming), no gene assigned.
- 4-Amino-5-hydroxymethyl-2-methylpyrimidine diphosphate + 2-[(2R,5Z)-2-Carboxy-4-methylthiazol-5(2H)-ylidene]ethyl phosphate => Diphosphate + Thiamin monophosphate + CO2 in the cytosol. R11312, no gene assigned.
- Ethyl (R)-3-hydroxyhexanoate + NADP+ => Ethyl 3-oxohexanoate + NADPH + H+ in the cytosol. ethyl-(R)-3-hydroxyhexanoate:NADP+ 3-oxidoreductase, no gene assigned.
- Reactive black 5 + Hydrogen peroxide => Oxidized reactive black 5 + 2 H2O in the cytosol. reactive-black-5:hydrogen-peroxide oxidoreductase, no gene assigned.
- 4-O-(beta-L-Arabinofuranosyl-(1->2)-beta-L-arabinofuranosyl-(1->2)-beta-L-arabinofuranosyl)-(2S,4S)-4-hydroxyproline + H2O => 4-O-(beta-L-Arabinofuranosyl)-(2S,4S)-4-hydroxyproline + beta-L-Arabinofuranosyl-(1->2)-beta-L-arabinofuranose in the cytosol. 4-O-(beta-L-arabinofuranosyl-(1->2)-beta-L-arabinofuranosyl-(1->2)-beta-L-arabinofuranosyl)-(2S,4S)-4-hydroxyproline beta-L-arabinofuranosyl-(1->2)-beta-L-arabinofuranose hydrolase, no gene assigned.
- beta-L-Arabinofuranosyl-(1->2)-beta-L-arabinofuranose + H2O => 2 beta-L-Arabinofuranose in the cytosol. beta-L-arabinofuranoside non-reducing end beta-L-arabinofuranosidase, no gene assigned.
- Protein S-(1-hydroxy-2-oxopropyl)-L-cysteine + H2O => [Protein]-L-cysteine + Lactate in the cytosol. protein-S-(1-hydroxy-2-oxopropyl)-L-cysteine hydrolase, no gene assigned.
- Citrate => Acetate + Oxaloacetate in the cytosol. citrate oxaloacetate-lyase (forming acetate from the pro-S carboxymethyl group of citrate);, encoded by K01643 or K01644 or K01646.
- Lacto-N-tetraose + H2O => Lacto-N-biose + Lactose in the cytosol. lacto-N-tetraose lacto-N-biosylhydrolase, no gene assigned.
- Lactose + H2O => D-Glucose + beta-D-Galactose in the cytosol. lactose galactohydrolase, no gene assigned.
- Lacto-N-biose + Orthophosphate => alpha-D-Galactose 1-phosphate + N-Acetyl-D-glucosamine in the cytosol. beta-D-galactopyranosyl-(13)-N-acetyl-D-hexosamine:phosphate galactosyltransferase, no gene assigned.
- ATP + 2 H2O => AMP + 2 Orthophosphate in the cytosol. ATP diphosphohydrolase (phosphate-forming), no gene assigned.
- ATP => 2-5A + Diphosphate in the cytosol. ATP:ATP adenylyltransferase (2'-5' linkages-forming), encoded by K14216.
- Anthranilate => Aniline + CO2 in the cytosol. 2-aminobenzoate carboxy-lyase, no gene assigned.
- Reactive Blue 5 + 2 Hydrogen peroxide => Phthalate + 2,2'-Disulfonyl azobenzene + 3-[(4-Amino-6-chloro-1,3,5-triazin-2-yl)amino]benzenesulfonate + 2 H2O in the cytosol. reactive-blue-5:hydrogen-peroxide oxidoreductase, no gene assigned.
- N-Acyl-D-aspartate + H2O => Carboxylate + D-Aspartate in the cytosol. N-acyl-D-aspartate amidohydrolase, no gene assigned.
- ATP + D-Aspartate + [beta-GlcNAc-(1->4)-Mur2Ac(oyl-L-Ala-gamma-D-Glu-L-Lys-D-Ala-D-Ala)]n => [beta-GlcNAc-(1->4)-Mur2Ac(oyl-L-Ala-gamma-D-Glu-6-N-(beta-D-Asp)-L-Lys-D-Ala-D-Ala)]n + ADP + Orthophosphate in the cytosol. D-aspartate:[beta-GlcNAc-(1->4)-Mur2Ac(oyl-L-Ala-gamma-D-Glu-L-Lys-D-Ala-D-Ala)]n ligase (ADP-forming), no gene assigned.
- trans,trans-Farnesyl diphosphate => (+)-Eremophilene + Diphosphate in the cytosol. (2E,6E)-farnesyl-diphosphate diphosphate-lyase [cyclizing, (+)-eremophilene-forming], no gene assigned.
- UDP-N-acetyl-D-galactosamine + (Gal)1 (GalNAc)1 (GlcNAc)1 (Ser/Thr)1 => UDP + (Gal)1 (GalNAc)2 (GlcNAc)1 (Ser/Thr)1 in the cytosol. R07614, encoded by K09654.
- Propylene + NADH + H+ + Oxygen => (2R)-1,2-Epoxypropane + NAD+ + H2O in the cytosol. alkene,NADH:oxygen oxidoreductase, no gene assigned.
- D-Alanyl-D-alanine + H2O => 2 D-Alanine in the cytosol. D-Ala-D-Ala dipeptidase, no gene assigned.
- ATP + [Isocitrate dehydrogenase (NADP+)] => ADP + [Isocitrate dehydrogenase (NADP+)] phosphate in the cytosol. ATP:[isocitrate dehydrogenase (NADP+)] phosphotransferase, no gene assigned.
- 5-Deoxy-D-ribulose 1-phosphate => Glycerone phosphate + Acetaldehyde in the cytosol. 5-deoxy-D-ribulose 1-phosphate acetaldehyde-lyase (glycerone-phosphate-forming), no gene assigned.
- 3'-Ribonucleotide + H2O => Ribonucleoside + Orthophosphate in the cytosol. 3'-ribonucleotide phosphohydrolase, no gene assigned.
- Malonate => Acetate + CO2 in the cytosol. malonate carboxy-lyase (biotin-independent/biotin-dependent), no gene assigned.
- 5-Nitroanthranilate + H2O => 5-Nitrosalicylate + Ammonia in the cytosol. 5-nitroanthranilate aminohydrolase, no gene assigned.
- 5-Nitrosalicylate + Oxygen => 2-Oxo-3-(5-oxofuran-2-ylidene)propanoate + Nitrite in the cytosol. 5-nitrosalicylate:oxygen 1,2-oxidoreductase (recyclizing), no gene assigned.
- 2-Oxo-3-(5-oxofuran-2-ylidene)propanoate + H2O => Maleylpyruvate in the cytosol. 2-oxo-3-(5-oxofuran-2-ylidene)propanoate lactonohydrolase, no gene assigned.
- 5-Nitrosalicylate + Oxygen => 4-Nitro-6-oxohepta-2,4-dienedioate in the cytosol. 5-nitrosalicylate:oxygen 1,2-oxidoreductase (decyclizing), no gene assigned.
- 4-Nitro-6-oxohepta-2,4-dienedioate => 2-Oxo-3-(5-oxofuran-2-ylidene)propanoate + Nitrite in the cytosol. R10111, no gene assigned.
- Alprostadil + NADP+ => (13E)-11alpha-Hydroxy-9,15-dioxoprost-13-enoate + NADPH + H+ in the cytosol. (13E)-(15S)-11alpha,15-dihydroxy-9-oxoprost-13-enoate:NADP+ 15-oxidoreductase, no gene assigned.
- trans,trans-Farnesyl diphosphate => (-)-delta-Cadinene + Diphosphate in the cytosol. (2E,6E)-farnesyl-diphosphate diphosphate-lyase [cyclizing, (-)-delta-cadinene-forming], no gene assigned.
- Sinapoyl-CoA + Hydroxymalonate => CoA + Sinapoyltartronate in the cytosol. sinapoyl-CoA:2-hydroxymalonate O-(hydroxycinnamoyl)transferase, no gene assigned.
- Fe-coproporphyrin III + Hydrogen peroxide => Harderoheme III + CO2 + 2 H2O in the cytosol. R12454, no gene assigned.
- Harderoheme III + Hydrogen peroxide => Heme + CO2 + 2 H2O in the cytosol. R12455, no gene assigned.
- dGTP + Depurinated DNA => Deoxyribose triphosphate + DNA containing guanine in the cytosol. dGTP:depurinated-DNA purine transferase, no gene assigned.
- Hydroperoxyicosatetraenoate => Hydroxyepoxyicosatrienoate in the cytosol. hydroperoxyicosatetraenoate hydroxymutase, encoded by K18684.
- beta-D-4-Deoxy-Delta4-GlcA-(1->4)-beta-D-Glc-(1->4)-alpha-L-Rha-(1->3)-D-Glc + H2O => 5-Dehydro-4-deoxy-D-glucuronate + beta-D-Glc-(1->4)-alpha-L-Rha-(1->3)-D-Glc in the cytosol. beta-D-4-deoxy-Delta4-GlcAp-(1->4)-beta-D-Glcp-(1->4)-alpha-L-Rhap-(1->3)-beta-D-Glcp beta-D-4-deoxy-Delta4-GlcAp hydrolase, no gene assigned.
- 3-Deoxyoctulosonyl-lipopolysaccharide + H2O => 3-Deoxy-D-manno-octulosonate + Lipopolysaccharide in the cytosol. rxn07021, no gene assigned.
- UDP-glucose + Lipopolysaccharide => UDP + alpha-D-Glucosyllipopolysaccharide in the cytosol. UDPglucose:arylamine N-D-glucosyltransferase, no gene assigned.
- UDP-N-acetyl-alpha-D-glucosamine + Lipopolysaccharide => UDP + N-Acetyl-D-glucosaminyllipopolysaccharide in the cytosol. UDP-N-acetyl-D-glucosamine:lipopolysaccharide N-acetylglucosaminyltransferase, encoded by K03280.
- UDP-glucose + Lipopolysaccharide => UDP + D-Glucosyllipopolysaccharide in the cytosol. UDPglucose:lipopolysaccharide glucosyltransferase, encoded by K03276 or K03279.
- 3-Deoxy-D-manno-octulosonate => Pyruvate + D-Arabinose in the cytosol. 3-deoxy-D-manno-octulosonate D-arabinose-lyase (pyruvate-forming), no gene assigned.
- ATP + D-Arabinose => ADP + D-Arabinose 5-phosphate in the cytosol. ATP:D-arabinose 5-phosphotransferase, no gene assigned.
- 3-Deoxy-D-manno-octulosonate + Oxygen => 8-Dehydro-3-deoxy-D-manno-octulosonate + Hydrogen peroxide in the cytosol. 3-deoxy-D-manno-octulosonate:oxygen 8-oxidoreductase, encoded by K19714.
- Isopenicillin N + Phenylacetyl-CoA + H2O => Penicillin G + L-2-Aminoadipate + CoA in the cytosol. acyl-CoA:isopenicillin N N-acyltransferase, no gene assigned.
- Penicillin G + H2O => 6-Aminopenicillanate + Phenylacetic acid in the cytosol. penicillin amidohydrolase, no gene assigned.
- Phenylacetic acid => Toluene + CO2 in the cytosol. phenylacetate carboxy-lyase, no gene assigned.
- Penicillin G + H2O => Benzylpenicilloic acid in the cytosol. penicillin-G hydrolase, no gene assigned.
- UDP-N-acetyl-D-glucosamine + (Man)4 => UDP + (GlcNAc)1 (Man)4 in the cytosol. R06014, no gene assigned.
- D-arabino-Hex-3-ulose 6-phosphate => beta-D-Fructose 6-phosphate in the cytosol. D-arabino-hex-3-ulose-6-phosphate isomerase, encoded by K08094 or K13831.
- 4-Hydroxyquinoline + Oxygen + NADH + H+ => Quinoline-3,4-diol + NAD+ + H2O in the cytosol. quinolin-4(1H)-one,NADH:oxygen oxidoreductase (3-oxygenating), no gene assigned.
- Quinoline-3,4-diol + Oxygen => Formylanthranilate + CO in the cytosol. quinoline-3,4-diol 2,4-dioxygenase (carbon monoxide-forming), no gene assigned.
- Lc4 + H2O => Lacto-N-biose + Lactose in the cytosol. Oligosaccharide lacto-N-biosylhydrolase, no gene assigned.
- Lacto-N-biose + Orthophosphate => alpha-D-Galactose 1-phosphate + N-Acetyl-D-glucosamine in the cytosol. beta-D-galactopyranosyl-(1->3)-N-acetyl-D-hexosamine:phosphate galactosyltransferase, no gene assigned.
- D-5-Monosubstituted hydantoin => L-5-Monosubstituted hydantoin in the cytosol. D-5-monosubstituted-hydantoin racemase, no gene assigned.
- Cholest-5-ene-3beta,26-diol => Solasodine in the cytosol. rxn12149, no gene assigned.
- P1,P6-Bis(5'-adenosyl)hexaphosphate + H2O => 2 ATP in the cytosol. P1,P6-bis(5'-adenosyl)hexaphosphate nucleotidohydrolase (ATP-forming), no gene assigned.
- 9alpha-Copalyl diphosphate => Aphidicol-15-ene in the cytosol. rxn04188, encoded by K12928.
- Methylenediurea + 2 H2O => Urea + Formaldehyde + 2 Ammonia + CO2 in the cytosol. methylenediurea amidohydrolase, no gene assigned.
- 5'-Phosphopolynucleotide + H2O => Polynucleotide + Orthophosphate in the cytosol. 5'-phosphopolynucleotide 5'-phosphohydrolase, no gene assigned.
- 5,6-Dihydrothymine + NAD+ => Thymine + NADH + H+ in the cytosol. 5,6-dihydrothymine:NAD+ oxidoreductase, encoded by K17722 or K17723.
- ATP + Rhodopsin => ADP + Phosphorhodopsin in the cytosol. ATP:rhodopsin phosphotransferase, no gene assigned.
- Squalene => Hopanoid in the cytosol. rxn06267, no gene assigned.
- Monomethyl sulfate + H2O => Methanol + Sulfate in the cytosol. monomethyl-sulfate sulfohydrolase, no gene assigned.
- ATP + NADH => ADP + NADPH in the cytosol. ATP:NADH 2'-phosphotransferase, no gene assigned.
- ATP + D-Threonate => ADP + 4-Phospho-D-threonate in the cytosol. ATP:D-threonate 4-phosphotransferase, encoded by K22129.
- 4-Phospho-D-threonate + NAD+ => Glycerone phosphate + NADH + CO2 + H+ in the cytosol. 4-phospho-D-threonate:NAD+ 3-oxidoreductase, no gene assigned.
- CMP-N-acetylneuraminate => Glycolipid in the cytosol. rxn05932, no gene assigned.
- 2 Glyphosate + Oxygen => 2 1-Aminomethylphosphonic acid + 2 Glyoxylate in the cytosol. R11486, no gene assigned.
- NAD+ => C23164 + Nicotinamide in the cytosol. NAD+ lyase [(1''-2')-cyclic adenosine diphosphate-beta-D-ribose-forming], no gene assigned.
- CDP-choline + H2O => CMP + Choline phosphate in the cytosol. CDP-choline phosphohydrolase, no gene assigned.
- CMP-N-acetylneuraminate + (Gal)2 (GalNAc)3 (Neu5Gc)1 (Ser/Thr)1 => CMP + (Gal)2 (GalNAc)3 (Neu5Ac)1 (Neu5Gc)1 (Ser/Thr)1 in the cytosol. R06273, no gene assigned.
- CMP-N-acetylneuraminate + (Gal)2 (GalNAc)3 (Neu5Ac)1 (Neu5Gc)1 (Ser/Thr)1 => CMP + (Gal)2 (GalNAc)3 (Neu5Ac)2 (Neu5Gc)1 (Ser/Thr)1 in the cytosol. R06274, no gene assigned.
- Cadaverine => Lupanine in the cytosol. rxn12071, no gene assigned.
- Phosphocreatine + H2O => Creatine + Orthophosphate in the cytosol. N-phosphocreatine hydrolase, no gene assigned.
- (Man)1 (*)2 + H2O => D-Mannose + (Man)1 (*)2 in the cytosol. R06150, no gene assigned.
- Succinyl-CoA + (R)-2-Methylmalate => Succinate + (3R)-Citramalyl-CoA in the cytosol. succinyl-CoA:(R)-citramalate CoA-transferase, encoded by K18313.
- (3R)-Citramalyl-CoA => Acetyl-CoA + Pyruvate in the cytosol. (3R)-citramalyl-CoA pyruvate-lyase (acetyl-CoA-forming), encoded by K18314.
- 1-(4-Hydroxy-3-methoxyphenyl)-2-(2-methoxyphenoxy)propane-1,3-diol + Hydrogen peroxide => 4-Hydroxy-3-methoxy-benzaldehyde + o-Methoxyphenol + Glycolaldehyde + H2O in the cytosol. 1-(4-hydroxy-3-methoxyphenyl)-2-(2-methoxyphenoxy)propane-1,3-diol:hydrogen-peroxide oxidoreductase, no gene assigned.
- (R)-2-Haloacid + H2O => (S)-2-Hydroxyacid + Halide in the cytosol. (R)-2-haloacid halidohydrolase, no gene assigned.
- (S)-2-Hydroxyacid + NAD+ => 2-Oxo acid + NADH + H+ in the cytosol. (2S)-2-hydroxycarboxylate:NAD+ oxidoreductase, no gene assigned.
- (S)-2-Hydroxyacid + NADP+ => 2-Oxo acid + NADPH + H+ in the cytosol. (2S)-2-hydroxycarboxylate:NADP+ oxidoreductase, no gene assigned.
- (S)-2-Hydroxyacid + Oxygen => 2-Oxo acid + Hydrogen peroxide in the cytosol. (S)-2-hydroxy-acid:oxygen 2-oxidoreductase, no gene assigned.
- Sulfoquinovose + NAD+ => 6-Deoxy-6-sulfo-D-glucono-1,5-lactone + NADH + H+ in the cytosol. 6-deoxy-6-sulfo-D-glucopyranose:NAD+ 1-oxidoreductase, no gene assigned.
- Amidine + H2O => Amide + Ammonia in the cytosol. rxn07059, no gene assigned.
- Amide + H2O => Carboxylate + Ammonia in the cytosol. rxn07056, no gene assigned.
- CMP-N-acetylneuraminate + (Gal)2 (GlcNAc)4 (Man)3 (Neu5Ac)1 => CMP + (Gal)2 (GlcNAc)4 (Man)3 (Neu5Ac)2 in the cytosol. R05906, no gene assigned.
- ATP + Protamine => ADP + O-Phosphoprotamine in the cytosol. ATP:protamine O-phosphotransferase, no gene assigned.
- 2 ATP => 2 Diphosphate + Cyclic di-3',5'-adenylate in the cytosol. ATP:ATP adenylyltransferase (cyclizing), no gene assigned.
- Cyclic di-3',5'-adenylate + H2O => 5'-O-Phosphonoadenylyl-(3'->5')-adenosine in the cytosol. cyclic bis(3'->5')diadenylate 3'-adenylylhydrolase, encoded by K22927.
- 5'-O-Phosphonoadenylyl-(3'->5')-adenosine + H2O => 2 AMP in the cytosol. 5'-O-phosphonoadenylyl-(3'->5')-adenosine phosphohydrolase, no gene assigned.
- (3R,4R)-3-[(1S)-1-Hydroxyalkyl]-4-(hydroxymethyl)oxolan-2-one + NADP+ => (3R,4R)-3-Alkanoyl-4-(hydroxymethyl)oxolan-2-one + NADPH + H+ in the cytosol. (3R,4R)-3-[(1S)-1-hydroxyalkyl]-4-(hydroxymethyl)oxolan-2-one:NADP+ 1'-oxidoreductase, no gene assigned.
- 3-Hydroxy-1H-quinolin-4-one + Oxygen => Formylanthranilate + CO in the cytosol. 3-hydroxy-1H-quinolin-4-one 2,4-dioxygenase (CO-forming), no gene assigned.
- Rifampicin + NADH + Oxygen + H+ => 2-Hydroxy-2,27-secorifampicin + NAD+ + H2O in the cytosol. rifampicin:NADH:oxygen oxidoreductase (2-hydroxy-2,27-secorifampicin-forming; ring-cleaving), encoded by K21267.
- Haloacetate + H2O => Glycolate + Halide in the cytosol. haloacetate halidohydrolase, no gene assigned.